AGORA2 Lactobacillus oris F0423: Ubiquinone and other terpenoid-quinone biosynthesis
Organism: Lactobacillus oris F0423
10 reactions and 9 genes.
Reactions are grouped by the subsystem they have in other AGORA2 strains.

- 2-Demethylmenaquinol 8 + S-Adenosyl-L-methionine -> S-Adenosyl-L-homocysteine + H+ + Menaquinol 8 in the cytoplasm. S-adenosylmethione:2-demthylmenaquinole methyltransferase (menaquinone 8) (EC 2.1.1.163), encoded by 944562.4.peg.52. MetaNetX MNXR710.
- 2-Demethylmenaquinone 8 + S-Adenosyl-L-methionine <-> S-Adenosyl-L-homocysteine + H+ + Menaquinone 8 in the cytoplasm. S-adenosylmethione:2-demthylmenaquinone methyltransferase (menaquinone 8), encoded by 944562.4.52.peg. MetaNetX MNXR68360.
- S-Adenosyl-L-methionine + Demethylphylloquinone <-> S-Adenosyl-L-homocysteine + H+ + phylloquinone in the cytoplasm. 2-heptaprenyl-1,4-naphthoquinone methyltransferase (EC 2.1.1.163) (EC 2.1.1.-), encoded by g.28499.CDS.776. MetaNetX MNXR74897.
- 2-Octaprenyl-6-methoxy-1,4-benzoquinol + S-Adenosyl-L-methionine -> 2-Octaprenyl-3-methyl-6-methoxy- 1,4-benzoquinol + S-Adenosyl-L-homocysteine + H+ in the cytoplasm. 2-Octaprenyl-6-methoxy-benzoquinol methylase (EC 2.1.1.201), encoded by 944562.4.peg.52. MetaNetX MNXR69584.
- 2-Octaprenylphenol + 0.5 O2 -> 2-Octaprenyl-6-hydroxyphenol in the cytoplasm. 2-Octaprenylphenol hydroxylase, encoded by 944562.4.peg.76. MetaNetX MNXR3980.
- ATP + CoA + o-Succinylbenzoate -> AMP + Diphosphate + O-Succinylbenzoyl-CoA in the cytoplasm. o-succinylbenzoate-CoA ligase (EC 6.2.1.26), encoded by 944562.4.494.peg. MetaNetX MNXR4944.
- H+ + O-Succinylbenzoyl-CoA -> 1,4-Dihydroxy-2-naphthoyl-CoA + H2O in the cytoplasm. 1,4-dihydroxy-2-naphthoyl-CoA synthase, encoded by 944562.4.peg.495.
- 1,4-Dihydroxy-2-naphthoyl-CoA + H2O -> CoA + 1,4-Dihydroxy-2-naphthoate + H+ in the cytoplasm. 1,4-dihydroxy-2-naphthoyl-CoA hydrolase, encoded by 944562.4.496.peg.
- 1,4-Dihydroxy-2-naphthoate + all-trans-Octaprenyl diphosphate -> 2-Demethylmenaquinone 8 + CO2 + H+ + Diphosphate in the cytoplasm. 1,4-dihydroxy-2-naphthoate octaprenyltransferase, encoded by 944562.4.1875.peg.
- O-Succinylbenzoyl-CoA -> CoA + 1,4-Dihydroxy-2-naphthoate in the cytoplasm. naphthoate synthase (EC 4.1.3.36), encoded by 944562.4.495.peg. MetaNetX MNXR3857.